A KEGG organism pathway
Organism: Kribbella soli (Prokaryotes > Bacteria > Actinomycetota > Kribbella) (part 2 of 2)
Projected from a reference pathway through KEGG orthologs, so not all of it need apply to this organism.

Further reactions:
  Succinate semialdehyde <=> Succinate. Succinate semialdehyde + NAD+ + H2O <=> Succinate + NADH + H+ (R00713, EC 1.2.1.16). Catalysed by succinate-semialdehyde dehydrogenase / glutarate-semialdehyde dehydrogenase: OG809_04475, OG809_05660, OG809_08475, OG809_32535, OG809_36695.
  Succinate semialdehyde <=> Succinate. Succinate semialdehyde + NADP+ + H2O <=> Succinate + NADPH + H+ (R00714, EC 1.2.1.16, 1.2.1.79). Catalysed by succinate-semialdehyde dehydrogenase / glutarate-semialdehyde dehydrogenase: OG809_04475, OG809_05660, OG809_08475, OG809_32535, OG809_36695.
  (S)-3-Hydroxybutanoyl-CoA <=> Acetoacetyl-CoA. (S)-3-Hydroxybutanoyl-CoA + NADP+ <=> Acetoacetyl-CoA + NADPH + H+ (R01976, EC 1.1.1.157). Catalysed by 3-hydroxybutyryl-CoA dehydrogenase: OG809_41045.
  4-Methylcatechol <=> 3-Methyl-cis,cis-hexadienedioate. 4-Methylcatechol + Oxygen <=> 3-Methyl-cis,cis-hexadienedioate (R05299, EC 1.13.11.1). Catalysed by catechol 1,2-dioxygenase: catA.
  3-Methyl-cis,cis-hexadienedioate <=> 3-Methylmuconolactone (R09229, EC 5.5.1.1). Catalysed by muconate cycloisomerase: OG809_32440.
  Oxaloacetate <=> Phosphoenolpyruvate. GTP + Oxaloacetate <=> GDP + Phosphoenolpyruvate + CO2 (R00431, EC 4.1.1.32). Catalysed by phosphoenolpyruvate carboxykinase (GTP): OG809_13015.
  Oxaloacetate <=> Phosphoenolpyruvate. ITP + Oxaloacetate <=> IDP + Phosphoenolpyruvate + CO2 (R00726, EC 4.1.1.32). Catalysed by phosphoenolpyruvate carboxykinase (GTP): OG809_13015.
  L-Glutamate <=> L-Glutamine. 2 L-Glutamate + NADP+ <=> L-Glutamine + 2-Oxoglutarate + NADPH + H+ (R00114, EC 1.4.1.13). Catalysed by glutamate synthase (NADPH) large chain: gltB.
  2-Oxoglutarate <=> Succinyl-CoA. 2-Oxoglutarate + CoA + NAD+ <=> Succinyl-CoA + CO2 + NADH + H+ (R08549, EC 1.2.1.105). Catalysed by dihydrolipoyl dehydrogenase: lpdA; multifunctional 2-oxoglutarate metabolism enzyme: OG809_00650.
  L-Glutamate <=> 4-Aminobutanoate. L-Glutamate <=> 4-Aminobutanoate + CO2 (R00261, EC 4.1.1.15). Catalysed by glutamate decarboxylase: OG809_22815.
  4-Aminobutanoate <=> Succinate semialdehyde. 4-Aminobutanoate + 2-Oxoglutarate <=> Succinate semialdehyde + L-Glutamate (R01648, EC 2.6.1.19). Catalysed by 4-aminobutyrate aminotransferase: OG809_39470; 4-aminobutyrate aminotransferase / (S)-3-amino-2-methylpropionate transaminase / 5-aminovalerate transaminase: gabT.
  5-Aminolevulinate <=> Porphobilinogen. 2 5-Aminolevulinate <=> Porphobilinogen + 2 H2O (R00036, EC 4.2.1.24). Catalysed by porphobilinogen synthase: hemB (OG809_07620).
  Porphobilinogen <=> Hydroxymethylbilane. 4 Porphobilinogen + H2O <=> Hydroxymethylbilane + 4 Ammonia (R00084, EC 2.5.1.61). Catalysed by hydroxymethylbilane synthase: hemC (OG809_07630).
  Hydroxymethylbilane <=> Uroporphyrinogen III. Hydroxymethylbilane <=> Uroporphyrinogen III + H2O (R03165, EC 4.2.1.75). Catalysed by uroporphyrinogen-III synthase: OG809_18795.
  Uroporphyrinogen III <=> Precorrin 2. 2 S-Adenosyl-L-methionine + Uroporphyrinogen III <=> 2 S-Adenosyl-L-homocysteine + Precorrin 2 (R03194, EC 2.1.1.107). Catalysed by uroporphyrin-III C-methyltransferase / precorrin-2 dehydrogenase / sirohydrochlorin ferrochelatase: cobA (OG809_29795).
  Precorrin 2 <=> Sirohydrochlorin. Precorrin 2 + NAD+ <=> Sirohydrochlorin + NADH + H+ (R03947, EC 1.3.1.76). Catalysed by uroporphyrin-III C-methyltransferase / precorrin-2 dehydrogenase / sirohydrochlorin ferrochelatase: cobA.
  3-Phospho-D-glycerate <=> 3-Phosphonooxypyruvate. 3-Phospho-D-glycerate + NAD+ <=> 3-Phosphonooxypyruvate + NADH + H+ (R01513, EC 1.1.1.95). Catalysed by D-3-phosphoglycerate dehydrogenase / 2-oxoglutarate reductase: OG809_08955, serA (OG809_40390).
  D-Fructose 6-phosphate <=> D-Fructose 1,6-bisphosphate. Diphosphate + D-Fructose 6-phosphate <=> Orthophosphate + D-Fructose 1,6-bisphosphate (R00764, EC 2.7.1.90). Catalysed by diphosphate-dependent phosphofructokinase: OG809_10340.
  D-Ribose 5-phosphate <=> 5-Phospho-alpha-D-ribose 1-diphosphate. ATP + D-Ribose 5-phosphate <=> AMP + 5-Phospho-alpha-D-ribose 1-diphosphate (R01049, EC 2.7.6.1). Catalysed by ribose-phosphate pyrophosphokinase: prs (OG809_27165).
  Hydrogen sulfide + O-Acetyl-L-serine <=> Acetate + L-Cysteine. O-Acetyl-L-serine + Hydrogen sulfide <=> L-Cysteine + Acetate (R00897, EC 2.5.1.47). Catalysed by cysteine synthase: OG809_07420.
  L-Serine <=> 5,10-Methylenetetrahydromethanopterin. L-Serine + 5,6,7,8-Tetrahydromethanopterin <=> 5,10-Methylenetetrahydromethanopterin + Glycine + H2O (R09099, EC 2.1.2.1). Catalysed by glycine hydroxymethyltransferase: OG809_30290.
  2-Phospho-D-glycerate <=> 3-Phospho-D-glycerate (R01518, EC 5.4.2.11). Catalysed by 2,3-bisphosphoglycerate-dependent phosphoglycerate mutase: OG809_16650.
  Maleylpyruvate <=> 3-Fumarylpyruvate (R03868, EC 5.2.1.4). Catalysed by maleylpyruvate isomerase: OG809_36515.
  3,4-Dihydroxybenzoate <=> 4-Carboxy-2-hydroxymuconate semialdehyde. 3,4-Dihydroxybenzoate + Oxygen <=> 4-Carboxy-2-hydroxymuconate semialdehyde (R01632, EC 1.13.11.8). Catalysed by protocatechuate 4,5-dioxygenase, beta chain: OG809_36140.
  Formate <=> CO2. Formate + NAD+ <=> H+ + CO2 + NADH (R00519, EC 1.17.1.9). Catalysed by formate dehydrogenase: OG809_23295; formate dehydrogenase major subunit: fdhF (OG809_15520); formate dehydrogenase iron-sulfur subunit: OG809_15525; formate dehydrogenase subunit delta: OG809_15515; formate dehydrogenase subunit gamma: OG809_15530.
  3-Hydroxybenzaldehyde <=> 3-Hydroxybenzoate. 3-Hydroxybenzaldehyde + NAD+ + H2O <=> 3-Hydroxybenzoate + NADH + H+ (R07667, EC 1.2.1.28). Catalysed by benzaldehyde dehydrogenase (NAD): OG809_36400.
  4-Hydroxybenzaldehyde <=> 4-Hydroxybenzoate. 4-Hydroxybenzaldehyde + NAD+ + H2O <=> 4-Hydroxybenzoate + NADH + H+ (R01293, EC 1.2.1.28). Catalysed by benzaldehyde dehydrogenase (NAD): OG809_36400.
  L-Aspartate 4-semialdehyde <=> (2S,4S)-4-Hydroxy-2,3,4,5-tetrahydrodipicolinate. L-Aspartate 4-semialdehyde + Pyruvate <=> (2S,4S)-4-Hydroxy-2,3,4,5-tetrahydrodipicolinate + H2O (R10147, EC 4.3.3.7). Catalysed by 4-hydroxy-tetrahydrodipicolinate synthase: OG809_23140.
  3-Hydroxypimeloyl-CoA <=> 3-Oxopimeloyl-CoA. 3-Hydroxypimeloyl-CoA + NAD+ <=> 3-Oxopimeloyl-CoA + NADH + H+ (R05305, EC 1.1.1.35). Catalysed by 3-hydroxyacyl-CoA dehydrogenase / enoyl-CoA hydratase / 3-hydroxybutyryl-CoA epimerase: OG809_29640.
  3-Oxopimeloyl-CoA <=> Glutaryl-CoA. 3-Oxopimeloyl-CoA + CoA <=> Glutaryl-CoA + Acetyl-CoA (R05586, EC 2.3.1.16). Catalysed by acetyl-CoA acyltransferase: OG809_29295.
  Xanthine <=> Urate. Xanthine + NAD+ + H2O <=> Urate + NADH + H+ (R02103, EC 1.17.1.4). Catalysed by xanthine dehydrogenase large subunit: xdhB (OG809_13295); xanthine dehydrogenase YagT iron-sulfur-binding subunit: OG809_07345.
  Urate <=> 5-Hydroxyisourate. Urate + Oxygen + H2O <=> 5-Hydroxyisourate + Hydrogen peroxide (R02106, EC 1.7.3.3). Catalysed by urate oxidase: pucL (OG809_13265).
  5-Hydroxyisourate <=> 5-Hydroxy-2-oxo-4-ureido-2,5-dihydro-1H-imidazole-5-carboxylate. 5-Hydroxyisourate + H2O <=> 5-Hydroxy-2-oxo-4-ureido-2,5-dihydro-1H-imidazole-5-carboxylate (R06601, EC 3.5.2.17). Catalysed by 5-hydroxyisourate hydrolase: uraH (OG809_13260).
  5-Hydroxy-2-oxo-4-ureido-2,5-dihydro-1H-imidazole-5-carboxylate <=> (S)-Allantoin. 5-Hydroxy-2-oxo-4-ureido-2,5-dihydro-1H-imidazole-5-carboxylate <=> (S)-Allantoin + CO2 (R06604, EC 4.1.1.97). Catalysed by 2-oxo-4-hydroxy-4-carboxy-5-ureidoimidazoline decarboxylase: uraD (OG809_13255).
  (S)-Allantoin <=> Allantoate. (S)-Allantoin + H2O <=> Allantoate (R02425, EC 3.5.2.5). Catalysed by allantoinase: allB (OG809_13335).
  Urea <=> HCO3- + Ammonia. Urea + 2 H2O <=> HCO3- + 2 Ammonia (R13420, EC 3.5.1.5). Catalysed by urease subunit beta: ureB (OG809_31190).
  Ammonia <=> L-Glutamine. ATP + L-Glutamate + Ammonia <=> ADP + Orthophosphate + L-Glutamine (R00253, EC 6.3.1.2). Catalysed by glutamine synthetase: OG809_18195, glnA (OG809_25875), glnA (OG809_26160), OG809_38930.
  (S)-Allantoin <=> (R)(-)-Allantoin (R03925, EC 5.1.99.3). Catalysed by allantoin racemase: OG809_38285.
  1,3,7-Trimethyluric acid <=> 3,6,8-Trimethylallantoin. 1,3,7-Trimethyluric acid + Oxygen + 2 H2O <=> 3,6,8-Trimethylallantoin + CO2 + Hydrogen peroxide (R07981, EC 1.7.3.3). Catalysed by urate oxidase: pucL.
  Acrylic acid <=> Acrylamide. Acrylic acid + Ammonia <=> Acrylamide + H2O (R05551, EC 3.5.1.4). Catalysed by amidase: OG809_17645, OG809_19400, OG809_26715.
  Acrylamide <=> Acrylonitrile. Acrylamide <=> Acrylonitrile + H2O (R05379, EC 4.2.1.84). Catalysed by nitrile hydratase subunit alpha: nthA (OG809_34975); nitrile hydratase subunit beta: nthB (OG809_34980).
  O-Succinyl-L-homoserine + Hydrogen sulfide <=> L-Homocysteine + Succinate (R01288, EC 2.5.1.48). Catalysed by cystathionine gamma-synthase: OG809_03090, OG809_40090.
  Thiosulfate <=> Sulfite. Thiosulfate + Cyanide ion <=> Sulfite + Thiocyanate (R01931, EC 2.8.1.1). Catalysed by thiosulfate/3-mercaptopyruvate sulfurtransferase: OG809_16485, OG809_31970, OG809_35130.
  O-Phospho-L-serine <=> L-Serine. O-Phospho-L-serine + H2O <=> L-Serine + Orthophosphate (R00582, EC 3.1.3.3). Catalysed by phosphoserine phosphatase: serB (OG809_29490).
  Ethanol <=> Acetaldehyde. Ethanol + NADP+ <=> Acetaldehyde + NADPH + H+ (R00746, EC 1.1.1.2). Catalysed by alcohol dehydrogenase (NADP+): OG809_22330.
  Ethanol <=> Acetaldehyde. Ethanol + NAD+ <=> Acetaldehyde + NADH + H+ (R00754, EC 1.1.1.1). Catalysed by alcohol dehydrogenase, propanol-preferring: OG809_21460.
  D-Fructose 1-phosphate <=> Glycerone phosphate. D-Fructose 1-phosphate <=> Glycerone phosphate + D-Glyceraldehyde (R02568, EC 4.1.2.13). Catalysed by fructose-bisphosphate aldolase, class I: OG809_34920, OG809_35105; fructose-bisphosphate aldolase, class II: OG809_04765, fbaA.
  D-Glucose 1-phosphate <=> alpha-D-Glucose 6-phosphate (R00959, EC 5.4.2.2). Catalysed by phosphoglucomutase: pgm (OG809_38540).
  Butanoyl-CoA <=> Crotonoyl-CoA. Butanoyl-CoA + NAD+ <=> Crotonoyl-CoA + NADH + H+ (R01171, EC 1.3.1.44). Catalysed by enoyl-[acyl-carrier protein] reductase / trans-2-enoyl-CoA reductase (NAD+): fabV (OG809_41295).
  Butanoyl-CoA <=> Crotonoyl-CoA. Butanoyl-CoA + NADP+ <=> Crotonoyl-CoA + NADPH + H+ (R09738, EC 1.3.1.86). Catalysed by crotonyl-CoA reductase: ccrA (OG809_40925).
  myo-Inositol <=> 2,4,6/3,5-Pentahydroxycyclohexanone. myo-Inositol + NAD+ <=> 2,4,6/3,5-Pentahydroxycyclohexanone + NADH + H+ (R01183, EC 1.1.1.18). Catalysed by myo-inositol 2-dehydrogenase / D-chiro-inositol 1-dehydrogenase: OG809_20145.
  2-Deoxy-5-keto-D-gluconic acid <=> 2-Deoxy-5-keto-D-gluconic acid 6-phosphate. 2-Deoxy-5-keto-D-gluconic acid + ATP <=> 2-Deoxy-5-keto-D-gluconic acid 6-phosphate + ADP (R05661, EC 2.7.1.92). Catalysed by 5-dehydro-2-deoxygluconokinase: iolC (OG809_20155).
  Cholesterol <=> Cholest-4-en-3-one. Cholesterol + Oxygen <=> Cholest-4-en-3-one + Hydrogen peroxide (R01459, EC 1.1.3.6). Catalysed by cholesterol oxidase: OG809_05655.
  D-Glucuronate <=> D-Fructuronate (R01482, EC 5.3.1.12). Catalysed by glucuronate isomerase: uxaC.
  L-Homoserine <=> O-Phospho-L-homoserine. ATP + L-Homoserine <=> ADP + O-Phospho-L-homoserine (R01771, EC 2.7.1.39). Catalysed by homoserine kinase: thrB (OG809_41480); homoserine kinase type II: OG809_08800.
  L-Homoserine <=> L-Aspartate 4-semialdehyde. L-Homoserine + NAD+ <=> L-Aspartate 4-semialdehyde + NADH + H+ (R01773, EC 1.1.1.3). Catalysed by homoserine dehydrogenase: OG809_41490.
  L-Homoserine <=> L-Aspartate 4-semialdehyde. L-Homoserine + NADP+ <=> L-Aspartate 4-semialdehyde + NADPH + H+ (R01775, EC 1.1.1.3). Catalysed by homoserine dehydrogenase: OG809_41490.
  L-Homoserine <=> O-Succinyl-L-homoserine. Succinyl-CoA + L-Homoserine <=> CoA + O-Succinyl-L-homoserine (R01777, EC 2.3.1.46). Catalysed by homoserine O-acetyltransferase/O-succinyltransferase: OG809_37495.
  L-Rhamnose <=> L-Rhamnulose (R02437, EC 5.3.1.14). Catalysed by L-rhamnose isomerase / sugar isomerase: rhaI (OG809_12900).
  L-Rhamnulose <=> L-Rhamnulose 1-phosphate. ATP + L-Rhamnulose <=> ADP + L-Rhamnulose 1-phosphate (R03014, EC 2.7.1.5). Catalysed by rhamnulokinase: OG809_12910.
  6-Hydroxyhexanoic acid <=> Adipate semialdehyde. 6-Hydroxyhexanoic acid + NADP+ <=> Adipate semialdehyde + NADPH + H+ (R05231, EC 1.1.1.2). Catalysed by alcohol dehydrogenase (NADP+): OG809_22330.
  N-Succinyl-LL-2,6-diaminoheptanedioate <=> LL-2,6-Diaminoheptanedioate. N-Succinyl-LL-2,6-diaminoheptanedioate + H2O <=> Succinate + LL-2,6-Diaminoheptanedioate (R02734, EC 3.5.1.18). Catalysed by succinyl-diaminopimelate desuccinylase: dapE (OG809_02230).
  LL-2,6-Diaminoheptanedioate <=> meso-2,6-Diaminoheptanedioate (R02735, EC 5.1.1.7). Catalysed by diaminopimelate epimerase: dapF (OG809_39300).
  meso-2,6-Diaminoheptanedioate <=> L-Lysine. meso-2,6-Diaminoheptanedioate <=> L-Lysine + CO2 (R00451, EC 4.1.1.20). Catalysed by diaminopimelate decarboxylase: lysA (OG809_36315), lysA (OG809_41495).
  2-Carboxy-2,5-dihydro-5-oxofuran-2-acetate <=> 3-Carboxy-cis,cis-muconate (R03307, EC 5.5.1.2). Catalysed by 3-carboxy-cis,cis-muconate cycloisomerase: OG809_35010.
  2-Carboxy-2,5-dihydro-5-oxofuran-2-acetate <=> 2-Oxo-2,3-dihydrofuran-5-acetate. 2-Carboxy-2,5-dihydro-5-oxofuran-2-acetate <=> 2-Oxo-2,3-dihydrofuran-5-acetate + CO2 (R03470, EC 4.1.1.44). Catalysed by 4-carboxymuconolactone decarboxylase: OG809_15990, OG809_24350.
  D-Allose 6-phosphate <=> D-Allulose 6-phosphate (R09030, EC 5.3.1.6). Catalysed by ribose 5-phosphate isomerase B: OG809_23575.
  3-Hydroxy-3-(4-methylpent-3-en-1-yl)glutaryl-CoA <=> 7-Methyl-3-oxo-6-octenoyl-CoA. 3-Hydroxy-3-(4-methylpent-3-en-1-yl)glutaryl-CoA <=> 7-Methyl-3-oxo-6-octenoyl-CoA + Acetate (R08090, EC 4.1.3.4). Catalysed by hydroxymethylglutaryl-CoA lyase: OG809_12325.
  7-Methyl-3-oxo-6-octenoyl-CoA <=> 5-Methylhex-4-enoyl-CoA + Acetyl-CoA. 7-Methyl-3-oxo-6-octenoyl-CoA + CoA <=> 5-Methylhex-4-enoyl-CoA + Acetyl-CoA (R08091, EC 2.3.1.16). Catalysed by acetyl-CoA acyltransferase: OG809_29295.
  (2E)-5-Methylhexa-2,4-dienoyl-CoA <=> 3-Hydroxy-5-methylhex-4-enoyl-CoA. (2E)-5-Methylhexa-2,4-dienoyl-CoA + H2O <=> 3-Hydroxy-5-methylhex-4-enoyl-CoA (R08093, EC 4.2.1.17). Catalysed by enoyl-CoA hydratase: OG809_40620; 3-hydroxyacyl-CoA dehydrogenase / enoyl-CoA hydratase / 3-hydroxybutyryl-CoA epimerase: OG809_29640.
  3-Hydroxy-5-methylhex-4-enoyl-CoA <=> 5-Methyl-3-oxo-4-hexenoyl-CoA. 3-Hydroxy-5-methylhex-4-enoyl-CoA + NAD+ <=> 5-Methyl-3-oxo-4-hexenoyl-CoA + NADH + H+ (R08094, EC 1.1.1.35). Catalysed by 3-hydroxyacyl-CoA dehydrogenase / enoyl-CoA hydratase / 3-hydroxybutyryl-CoA epimerase: OG809_29640.
  5-Methyl-3-oxo-4-hexenoyl-CoA <=> 3-Methylcrotonyl-CoA. 5-Methyl-3-oxo-4-hexenoyl-CoA + CoA <=> 3-Methylcrotonyl-CoA + Acetyl-CoA (R08095, EC 2.3.1.16). Catalysed by acetyl-CoA acyltransferase: OG809_29295.
  O-Phospho-L-serine <=> 3-Phosphonooxypyruvate. O-Phospho-L-serine + 2-Oxoglutarate <=> 3-Phosphonooxypyruvate + L-Glutamate (R04173, EC 2.6.1.52). Catalysed by phosphoserine aminotransferase: serC (OG809_04850).
  2,3,4,5-Tetrahydrodipicolinate <=> (2S,4S)-4-Hydroxy-2,3,4,5-tetrahydrodipicolinate. 2,3,4,5-Tetrahydrodipicolinate + NAD+ + H2O <=> (2S,4S)-4-Hydroxy-2,3,4,5-tetrahydrodipicolinate + NADH + H+ (R04198, EC 1.17.1.8). Catalysed by 4-hydroxy-tetrahydrodipicolinate reductase: dapB (OG809_27810).
  2,3,4,5-Tetrahydrodipicolinate <=> (2S,4S)-4-Hydroxy-2,3,4,5-tetrahydrodipicolinate. 2,3,4,5-Tetrahydrodipicolinate + NADP+ + H2O <=> (2S,4S)-4-Hydroxy-2,3,4,5-tetrahydrodipicolinate + NADPH + H+ (R04199, EC 1.17.1.8). Catalysed by 4-hydroxy-tetrahydrodipicolinate reductase: dapB.
  3-Chloro-cis,cis-muconate <=> Protoanemonin. 3-Chloro-cis,cis-muconate <=> Protoanemonin + Hydrochloric acid + CO2 (R05390, EC 5.5.1.1). Catalysed by muconate cycloisomerase: OG809_32440.
  2,3,4,5-Tetrahydrodipicolinate <=> N-Succinyl-2-L-amino-6-oxoheptanedioate. Succinyl-CoA + 2,3,4,5-Tetrahydrodipicolinate + H2O <=> CoA + N-Succinyl-2-L-amino-6-oxoheptanedioate (R04365, EC 2.3.1.117). Catalysed by 2,3,4,5-tetrahydropyridine-2,6-dicarboxylate N-succinyltransferase: dapD (OG809_02350).
  N-Succinyl-LL-2,6-diaminoheptanedioate <=> N-Succinyl-2-L-amino-6-oxoheptanedioate. N-Succinyl-LL-2,6-diaminoheptanedioate + 2-Oxoglutarate <=> N-Succinyl-2-L-amino-6-oxoheptanedioate + L-Glutamate (R04475, EC 2.6.1.17). Catalysed by N-succinyldiaminopimelate aminotransferase: OG809_09560.
  1,2-Dichloroethane <=> 2-Chloroethanol. 1,2-Dichloroethane + H2O <=> 2-Chloroethanol + Hydrochloric acid (R05284, EC 3.8.1.5). Catalysed by haloalkane dehalogenase: OG809_24265.
  Chloroacetaldehyde <=> Chloroacetic acid. Chloroacetaldehyde + NAD+ + H2O <=> Chloroacetic acid + NADH + H+ (R05286, EC 1.2.1.3). Catalysed by aldehyde dehydrogenase (NAD+): OG809_18490.
  Chloroacetic acid <=> Glycolate. Chloroacetic acid + H2O <=> Glycolate + Hydrochloric acid (R05287, EC 3.8.1.2, 3.8.1.3). Catalysed by 2-haloacid dehalogenase: OG809_14275, OG809_31590; haloacetate dehalogenase: OG809_07700.
  4-Methylmuconolactone <=> 3-Methyl-cis,cis-hexadienedioate (R05300, EC 5.5.1.1). Catalysed by muconate cycloisomerase: OG809_32440.
  trans-1,3-Dichloropropene <=> trans-3-Chloro-2-propene-1-ol. trans-1,3-Dichloropropene + H2O <=> trans-3-Chloro-2-propene-1-ol + Hydrochloric acid (R05367, EC 3.8.1.5). Catalysed by haloalkane dehalogenase: OG809_24265.
  trans-3-Chloro-2-propene-1-ol <=> trans-3-Chloroallyl aldehyde. trans-3-Chloro-2-propene-1-ol + NAD+ <=> trans-3-Chloroallyl aldehyde + NADH + H+ (R05233, EC 1.1.1.1). Catalysed by alcohol dehydrogenase, propanol-preferring: OG809_21460.
  trans-3-Chloroallyl aldehyde <=> trans-3-Chloroacrylic acid. trans-3-Chloroallyl aldehyde + H2O <=> trans-3-Chloroacrylic acid + 2 H+ (R05237, EC 1.2.1.3). Catalysed by aldehyde dehydrogenase (NAD+): OG809_18490.
  cis-1,3-Dichloropropene <=> cis-3-Chloro-2-propene-1-ol. cis-1,3-Dichloropropene + H2O <=> cis-3-Chloro-2-propene-1-ol + Hydrochloric acid (R05368, EC 3.8.1.5). Catalysed by haloalkane dehalogenase: OG809_24265.
  cis-3-Chloro-2-propene-1-ol <=> cis-3-Chloroallyl aldehyde. cis-3-Chloro-2-propene-1-ol + NAD+ <=> cis-3-Chloroallyl aldehyde + NADH + H+ (R05234, EC 1.1.1.1). Catalysed by alcohol dehydrogenase, propanol-preferring: OG809_21460.
  cis-3-Chloroallyl aldehyde <=> cis-3-Chloroacrylic acid. cis-3-Chloroallyl aldehyde + H2O <=> cis-3-Chloroacrylic acid + 2 H+ (R05238, EC 1.2.1.3). Catalysed by aldehyde dehydrogenase (NAD+): OG809_18490.
  1,3,4,6-Tetrachloro-1,4-cyclohexadiene <=> 2,4,5-Trichloro-2,5-cyclohexadiene-1-ol. 1,3,4,6-Tetrachloro-1,4-cyclohexadiene + H2O <=> 2,4,5-Trichloro-2,5-cyclohexadiene-1-ol + Hydrochloric acid (R05369, EC 3.8.1.5). Catalysed by haloalkane dehalogenase: OG809_24265.
  2,4,5-Trichloro-2,5-cyclohexadiene-1-ol <=> 2,5-Dichloro-2,5-cyclohexadiene-1,4-diol. 2,4,5-Trichloro-2,5-cyclohexadiene-1-ol + H2O <=> 2,5-Dichloro-2,5-cyclohexadiene-1,4-diol + Hydrochloric acid (R05370, EC 3.8.1.5). Catalysed by haloalkane dehalogenase: OG809_24265.
  Benzoylacetyl-CoA <=> Benzoyl-CoA. Benzoylacetyl-CoA + CoA <=> Benzoyl-CoA + Acetyl-CoA (R05506, EC 2.3.1.16). Catalysed by acetyl-CoA acyltransferase: OG809_29295.
  Phenylpropanoate <=> cis-3-(Carboxy-ethyl)-3,5-cyclo-hexadiene-1,2-diol. Phenylpropanoate + Oxygen + NADH + H+ <=> cis-3-(Carboxy-ethyl)-3,5-cyclo-hexadiene-1,2-diol + NAD+ (R06782, EC 1.14.12.19). Catalysed by 3-phenylpropionate/trans-cinnamate dioxygenase ferredoxin reductase component: OG809_25195.
  2-Hydroxy-6-oxo-octa-2,4-dienoate <=> 2-Hydroxy-2,4-pentadienoate + Propanoate. 2-Hydroxy-6-oxo-octa-2,4-dienoate + H2O <=> 2-Hydroxy-2,4-pentadienoate + Propanoate (R05366, EC 3.7.1.-). Catalysed by 2-hydroxy-6-oxo-octa-2,4-dienoate hydrolase: OG809_06810.
  4-Chlorocatechol <=> 3-Chloro-cis,cis-muconate. 4-Chlorocatechol + Oxygen <=> 3-Chloro-cis,cis-muconate (R04258, EC 1.13.11.1). Catalysed by catechol 1,2-dioxygenase: catA.
  Urea-1-carboxylate <=> CO2. Urea-1-carboxylate + H2O <=> 2 CO2 + 2 Ammonia (R00005, EC 3.5.1.54). Catalysed by allophanate hydrolase: atzF (OG809_26730).
  D-Mannonate <=> 2-Dehydro-3-deoxy-D-gluconate. D-Mannonate <=> 2-Dehydro-3-deoxy-D-gluconate + H2O (R05606, EC 4.2.1.8). Catalysed by mannonate dehydratase: OG809_32010.
  1-Hydroxymethylnaphthalene <=> 1-Naphthaldehyde. 1-Hydroxymethylnaphthalene + NAD+ <=> 1-Naphthaldehyde + NADH + H+ (R06917, EC 1.1.1.1). Catalysed by alcohol dehydrogenase, propanol-preferring: OG809_21460.
  (2-Naphthyl)methanol <=> 2-Naphthaldehyde. (2-Naphthyl)methanol + NAD+ <=> 2-Naphthaldehyde + NADH + H+ (R06927, EC 1.1.1.1). Catalysed by alcohol dehydrogenase, propanol-preferring: OG809_21460.
  Phenylacetonitrile <=> 2-Phenylacetamide. Phenylacetonitrile + H2O <=> 2-Phenylacetamide (R07854, EC 4.2.1.84). Catalysed by nitrile hydratase subunit alpha: nthA; nitrile hydratase subunit beta: nthB.
  2-Phenylacetamide <=> Phenylacetic acid. 2-Phenylacetamide + H2O <=> Phenylacetic acid + Ammonia (R02540, EC 3.5.1.4). Catalysed by amidase: OG809_17645, OG809_19400, OG809_26715.
  Phenylacetonitrile <=> Phenylacetic acid. Phenylacetonitrile + 2 H2O <=> Phenylacetic acid + Ammonia (R07855, EC 3.5.5.1). Catalysed by nitrilase: OG809_28615.
  beta-1,2,3,4,5,6-Hexachlorocyclohexane <=> beta-2,3,4,5,6-Pentachlorocyclohexanol. beta-1,2,3,4,5,6-Hexachlorocyclohexane + H2O <=> beta-2,3,4,5,6-Pentachlorocyclohexanol + Hydrochloric acid (R07669, EC 3.8.1.5). Catalysed by haloalkane dehalogenase: OG809_24265.
  beta-2,3,4,5,6-Pentachlorocyclohexanol <=> beta-2,3,5,6-Tetrachloro-1,4-cyclohexanediol. beta-2,3,4,5,6-Pentachlorocyclohexanol + H2O <=> beta-2,3,5,6-Tetrachloro-1,4-cyclohexanediol + Hydrochloric acid (R07670, EC 3.8.1.5). Catalysed by haloalkane dehalogenase: OG809_24265.
  Bromoxynil <=> 3,5-Dibromo-4-hydroxybenzamide. Bromoxynil + H2O <=> 3,5-Dibromo-4-hydroxybenzamide (R07780, EC 4.2.1.84). Catalysed by nitrile hydratase subunit alpha: nthA; nitrile hydratase subunit beta: nthB.
  Benzonitrile <=> Benzoate. Benzonitrile + 2 H2O <=> Benzoate + Ammonia (R05591, EC 3.5.5.1). Catalysed by nitrilase: OG809_28615.
  Benzonitrile <=> Benzamide. Benzonitrile + H2O <=> Benzamide (R05596, EC 4.2.1.84). Catalysed by nitrile hydratase subunit alpha: nthA; nitrile hydratase subunit beta: nthB.
  Benzamide <=> Benzoate. Benzamide + H2O <=> Benzoate + Ammonia (R05590, EC 3.5.1.4). Catalysed by amidase: OG809_17645, OG809_19400, OG809_26715.
  3-Fluorocatechol <=> 2-Fluoro-cis,cis-muconate. 3-Fluorocatechol + Oxygen <=> 2-Fluoro-cis,cis-muconate (R08114, EC 1.13.11.1). Catalysed by catechol 1,2-dioxygenase: catA.
  4-Fluorocatechol <=> 3-Fluoro-cis,cis-muconate. 4-Fluorocatechol + Oxygen <=> 3-Fluoro-cis,cis-muconate (R08115, EC 1.13.11.1). Catalysed by catechol 1,2-dioxygenase: catA.
  3-Fluoro-cis,cis-muconate <=> 4-Fluoromuconolactone (R08116, EC 5.5.1.1). Catalysed by muconate cycloisomerase: OG809_32440.
  L-Fucose <=> L-Fucono-1,5-lactone. L-Fucose + NAD+ <=> L-Fucono-1,5-lactone + NADH + H+ (R08926, EC 1.1.1.122). Catalysed by D-threo-aldose 1-dehydrogenase: OG809_00570, OG809_15230, OG809_20010, OG809_22130, OG809_25565, OG809_30160.
  L-Fucono-1,5-lactone <=> L-Fuconate. L-Fucono-1,5-lactone + H2O <=> L-Fuconate (R10689, EC 3.1.1.120). Catalysed by L-fucono-1,5-lactonase: OG809_10440, OG809_20045, OG809_22170.
  L-Fuconate <=> 2-Dehydro-3-deoxy-L-fuconate. L-Fuconate <=> 2-Dehydro-3-deoxy-L-fuconate + H2O (R03688, EC 4.2.1.68). Catalysed by L-fuconate dehydratase: OG809_00560, OG809_22220.
  Tetrachlorocatechol <=> Tetrachloro-cis,cis-muconate. Tetrachlorocatechol + Oxygen <=> Tetrachloro-cis,cis-muconate (R09134, EC 1.13.11.1). Catalysed by catechol 1,2-dioxygenase: catA.
  3-O-Methylgallate <=> 2-Pyrone-4,6-dicarboxylate. 3-O-Methylgallate + Oxygen <=> 2-Pyrone-4,6-dicarboxylate + Methanol (R04280, EC 1.13.11.8). Catalysed by protocatechuate 4,5-dioxygenase, beta chain: OG809_36140.
  Gallate <=> (1E)-4-Oxobut-1-ene-1,2,4-tricarboxylate. Gallate + Oxygen <=> (1E)-4-Oxobut-1-ene-1,2,4-tricarboxylate (R09565, EC 1.13.11.8). Catalysed by protocatechuate 4,5-dioxygenase, beta chain: OG809_36140.
  3-O-Methylgallate <=> 4-Carboxy-2-hydroxy-6-methoxy-6-oxohexa-2,4-dienoate. 3-O-Methylgallate + Oxygen <=> 4-Carboxy-2-hydroxy-6-methoxy-6-oxohexa-2,4-dienoate (R09272, EC 1.13.11.8). Catalysed by protocatechuate 4,5-dioxygenase, beta chain: OG809_36140.
  1D-chiro-Inositol <=> 1-Keto-D-chiro-inositol. 1D-chiro-Inositol + NAD+ <=> 1-Keto-D-chiro-inositol + NADH + H+ (R09951, EC 1.1.1.369). Catalysed by myo-inositol 2-dehydrogenase / D-chiro-inositol 1-dehydrogenase: OG809_20145.
  3,24-Dioxocholest-4-en-26-oyl-CoA <=> 3-Oxochol-4-en-24-oyl-CoA. 3,24-Dioxocholest-4-en-26-oyl-CoA + CoA <=> 3-Oxochol-4-en-24-oyl-CoA + Propanoyl-CoA (R13467, EC 2.3.1.16). Catalysed by acetyl-CoA acyltransferase: OG809_29295.
  3,22-Dioxochol-4-en-24-oyl-CoA <=> 3-Oxopregnene-20-carboxyl-CoA. 3,22-Dioxochol-4-en-24-oyl-CoA + CoA <=> 3-Oxopregnene-20-carboxyl-CoA + Acetyl-CoA (R13471, EC 2.3.1.16). Catalysed by acetyl-CoA acyltransferase: OG809_29295.
  3-[(3aS,4S,5R,7aS)-5-Hydroxy-7a-methyl-1-oxooctahydro-1H-inden-4-yl]-3-oxopropanoyl-CoA <=> (3aS,4S,5R,7aS)-5-Hydroxy-7a-methyl-1-oxooctahydro-1H-indene-4-carboxyl-CoA + Acetyl-CoA. 3-[(3aS,4S,5R,7aS)-5-Hydroxy-7a-methyl-1-oxooctahydro-1H-inden-4-yl]-3-oxopropanoyl-CoA + CoA <=> (3aS,4S,5R,7aS)-5-Hydroxy-7a-methyl-1-oxooctahydro-1H-indene-4-carboxyl-CoA + Acetyl-CoA (R13479, EC 2.3.1.16). Catalysed by acetyl-CoA acyltransferase: OG809_29295.
  9-Carboxy-6-methyl-3,7-dioxononanoyl-CoA <=> 7-Carboxy-4-methyl-5-oxoheptanoyl-CoA. 9-Carboxy-6-methyl-3,7-dioxononanoyl-CoA + CoA <=> 7-Carboxy-4-methyl-5-oxoheptanoyl-CoA + Acetyl-CoA (R13483, EC 2.3.1.16). Catalysed by acetyl-CoA acyltransferase: OG809_29295.

Other genes on the map:
  kduI (OG809_24530): 4-deoxy-L-threo-5-hexosulose-uronate ketol-isomerase [K01815; EC 5.3.1.17]
  OG809_21105: glucose 1-dehydrogenase [K22969; EC 1.1.1.47]

This pathway is Microbial metabolism in diverse environments - Kribbella soli.
KEGG pathway ksl01120

Modules complete in this genome:
  Pentose phosphate pathway, non-oxidative phase, fructose-6P => ribose-5P (M00007)
  Catechol ortho-cleavage, catechol => 3-oxoadipate (M00568)
  Phosphate acetyltransferase-acetate kinase pathway, acetyl-CoA => acetate (M00579)
  CAM (Crassulacean acid metabolism), dark (M00168)
